1309.182 (emmamglass/ProbioticsAndWomensHealth): Sulfur metabolism
Organism: Streptococcus mutans
4 reactions and 5 genes.
The model file names no subsystems; reactions are grouped by the subsystem or pathway that their identifiers have in BiGG, VMH, KEGG or MetaCyc, so a group may be only a fragment of its pathway.
Identifiers like pam:PANA_1376 are KEGG genes, often of other species, which seem to stand in for this genome's matching genes.

reaction | equation | compartment | EC | gene rule | PMID
rxn07204_c: alkanesulfonate, reduced-FMN:oxygen oxidoreductase | Alkanesulfonate + FMNH2 + O2 <-> Sulfite + H2O + FMN + RCHO | cytosol | 1.14.14.5 | pam:PANA_1376 | -
rxn01416_c: thiosulfate:cyanide sulfurtranserase | HCN + H2S2O3 <-> Thiocyanate + H+ + Sulfite | cytosol | 2.8.1.1 | frc:KX01_414 | -
rxn33222_c: 3'-Phospho-5'-Adenylyl Sulfate 3'-Phosphohydrolase | H2O + 3-phosphoadenylylsulfate -> Phosphate + APS | cytosol | 3.1.3.7 | smu:SMU_1297 or roc:HF520_08895 or ssg:Selsp_1150 | -
rxn00949_c: L-Homocysteine Hydrogen-Sulfide-Lyase (Deaminating; 2-Oxobutanoate-Forming) | H2O + Homocysteine -> NH3 + H+ + 2-Oxobutyrate + H2S | cytosol | 4.4.1.2 | - | -

Genes: pam:PANA_1376, smu:SMU_1297, roc:HF520_08895, ssg:Selsp_1150, frc:KX01_414